# Biosynthesis of secondary metabolites - Prochlorococcus sp. MIT 0604 (part 1 of 2)
KEGG pathway prc01110
Organism: Prochlorococcus sp. MIT 0604 (Prokaryotes > Bacteria > Cyanobacteriota > Prochlorococcus)
Projected from a reference pathway through KEGG orthologs, so not all of it need apply to this organism.
Class: Pathway map

Lycopene biosynthesis, geranylgeranyl-PP => lycopene (module M00097, complete in this genome):
1. Geranylgeranyl diphosphate <=> Prephytoene diphosphate. 2 Geranylgeranyl diphosphate <=> Diphosphate + Prephytoene diphosphate (R02065, EC 2.5.1.32). Catalysed by 15-cis-phytoene synthase: EW14_0185.
2. Prephytoene diphosphate <=> 15-cis-Phytoene. Prephytoene diphosphate <=> Diphosphate + 15-cis-Phytoene (R04218, EC 2.5.1.32). Catalysed by 15-cis-phytoene synthase: EW14_0185.
3. 15-cis-Phytoene <=> 15,9'-dicis-Phytofluene. 15-cis-Phytoene + Plastoquinone <=> 15,9'-dicis-Phytofluene + Plastoquinol (R09653, EC 1.3.5.5). Catalysed by 15-cis-phytoene desaturase: EW14_0186.
4. 15,9'-dicis-Phytofluene <=> 9,15,9'-tricis-zeta-Carotene. 15,9'-dicis-Phytofluene + Plastoquinone <=> 9,15,9'-tricis-zeta-Carotene + Plastoquinol (R09654, EC 1.3.5.5). Catalysed by 15-cis-phytoene desaturase: EW14_0186.
5. 9,15,9'-tricis-zeta-Carotene <=> 9,9'-dicis-zeta-Carotene (R09655, EC 5.2.1.12). Catalysed by zeta-carotene isomerase: EW14_0190.
6. 9,9'-dicis-zeta-Carotene <=> 7,9,9'-tricis-Neurosporene. 9,9'-dicis-zeta-Carotene + Quinone <=> 7,9,9'-tricis-Neurosporene + Hydroquinone (R09656, EC 1.3.5.6). Catalysed by zeta-carotene desaturase: EW14_0141.
7. 7,9,9'-tricis-Neurosporene <=> 7,9,7',9'-tetracis-Lycopene. 7,9,9'-tricis-Neurosporene + Quinone <=> 7,9,7',9'-tetracis-Lycopene + Hydroquinone (R09658, EC 1.3.5.6). Catalysed by zeta-carotene desaturase: EW14_0141.
8. 7,9,7',9'-tetracis-Lycopene <=> Lycopene (R07512, EC 5.2.1.13). Catalysed by prolycopene isomerase: EW14_1255.
9. From the product of step 2: 15-cis-Phytoene <=> all-trans-Phytofluene. Reaction R09692. No gene is listed for this step.
10. all-trans-Phytofluene <=> all-trans-zeta-Carotene. all-trans-Phytofluene + Acceptor <=> all-trans-zeta-Carotene + Reduced acceptor (R04787, EC 1.3.5.5). Catalysed by 15-cis-phytoene desaturase: EW14_0186.
11. all-trans-zeta-Carotene <=> all-trans-Neurosporene. all-trans-zeta-Carotene + Reduced acceptor + Oxygen <=> all-trans-Neurosporene + 2 H2O + Acceptor (R04798, EC 1.3.5.6). Catalysed by zeta-carotene desaturase: EW14_0141.
12. all-trans-Neurosporene <=> Lycopene. all-trans-Neurosporene + Reduced acceptor + Oxygen <=> Lycopene + Acceptor + 2 H2O (R04800, EC 1.3.5.6). Catalysed by zeta-carotene desaturase: EW14_0141.

Valine/isoleucine biosynthesis, pyruvate => valine / 2-oxobutanoate => isoleucine (module M00019, complete in this genome):
1. Pyruvate <=> (S)-2-Acetolactate. (S)-2-Acetolactate + CO2 <=> 2 Pyruvate (R00226, EC 2.2.1.6). Catalysed by acetolactate synthase I/II/III large subunit: EW14_0572; acetolactate synthase I/III small subunit: EW14_1387.
2. (S)-2-Acetolactate <=> 3-Hydroxy-3-methyl-2-oxobutanoic acid (R05071, EC 1.1.1.86). Catalysed by ketol-acid reductoisomerase: EW14_1617.
3. 3-Hydroxy-3-methyl-2-oxobutanoic acid <=> (R)-2,3-Dihydroxy-3-methylbutanoate. (R)-2,3-Dihydroxy-3-methylbutanoate + NADP+ <=> 3-Hydroxy-3-methyl-2-oxobutanoic acid + NADPH + H+ (R04440, EC 1.1.1.86). Catalysed by ketol-acid reductoisomerase: EW14_1617.
  Alternative to steps 2-3: (S)-2-Acetolactate => (R)-2,3-Dihydroxy-3-methylbutanoate. (R)-2,3-Dihydroxy-3-methylbutanoate + NADP+ <=> (S)-2-Acetolactate + NADPH + H+ (R04439, EC 1.1.1.86). Catalysed by ketol-acid reductoisomerase: EW14_1617.
4. (R)-2,3-Dihydroxy-3-methylbutanoate <=> 3-Methyl-2-oxobutanoic acid. (R)-2,3-Dihydroxy-3-methylbutanoate <=> 3-Methyl-2-oxobutanoic acid + H2O (R04441, EC 4.2.1.9). Catalysed by dihydroxy-acid dehydratase: EW14_0864.
5. 3-Methyl-2-oxobutanoic acid <=> L-Valine. L-Valine + 2-Oxoglutarate <=> 3-Methyl-2-oxobutanoic acid + L-Glutamate (R01214, EC 2.6.1.42). Catalysed by branched-chain amino acid aminotransferase: EW14_1014, EW14_2062.
6. New starting compound: 2-Oxobutanoate <=> (S)-2-Aceto-2-hydroxybutanoate. Pyruvate + 2-Oxobutanoate <=> (S)-2-Aceto-2-hydroxybutanoate + CO2 (R08648, EC 2.2.1.6). Catalysed by acetolactate synthase I/II/III large subunit: EW14_0572; acetolactate synthase I/III small subunit: EW14_1387.
7. (S)-2-Aceto-2-hydroxybutanoate <=> (R)-3-Hydroxy-3-methyl-2-oxopentanoate (R05069, EC 1.1.1.86). Catalysed by ketol-acid reductoisomerase: EW14_1617.
8. (R)-3-Hydroxy-3-methyl-2-oxopentanoate <=> (R)-2,3-Dihydroxy-3-methylpentanoate. (R)-2,3-Dihydroxy-3-methylpentanoate + NADP+ <=> (R)-3-Hydroxy-3-methyl-2-oxopentanoate + NADPH + H+ (R05068, EC 1.1.1.86). Catalysed by ketol-acid reductoisomerase: EW14_1617.
9. (R)-2,3-Dihydroxy-3-methylpentanoate <=> (S)-3-Methyl-2-oxopentanoic acid. (R)-2,3-Dihydroxy-3-methylpentanoate <=> (S)-3-Methyl-2-oxopentanoic acid + H2O (R05070, EC 4.2.1.9). Catalysed by dihydroxy-acid dehydratase: EW14_0864.
10. (S)-3-Methyl-2-oxopentanoic acid <=> L-Isoleucine. L-Isoleucine + 2-Oxoglutarate <=> (S)-3-Methyl-2-oxopentanoic acid + L-Glutamate (R02199, EC 2.6.1.42). Catalysed by branched-chain amino acid aminotransferase: EW14_1014, EW14_2062.

Heme biosynthesis, plants and bacteria, glutamate => heme (module M00121, complete in this genome):
1. L-Glutamate <=> L-Glutamyl-tRNA(Glu). tRNA(Glu) + L-Glutamate + ATP <=> L-Glutamyl-tRNA(Glu) + Diphosphate + AMP (R05578, EC 6.1.1.17). Catalysed by glutamyl-tRNA synthetase: EW14_0516.
2. L-Glutamyl-tRNA(Glu) <=> (S)-4-Amino-5-oxopentanoate. L-Glutamyl-tRNA(Glu) + NADPH + H+ <=> (S)-4-Amino-5-oxopentanoate + tRNA(Glu) + NADP+ (R04109, EC 1.2.1.70). Catalysed by glutamyl-tRNA reductase: EW14_0858.
3. (S)-4-Amino-5-oxopentanoate <=> 5-Aminolevulinate. 5-Aminolevulinate <=> (S)-4-Amino-5-oxopentanoate (R02272, EC 5.4.3.8). Catalysed by glutamate-1-semialdehyde 2,1-aminomutase: EW14_0527, EW14_1495.
4. 5-Aminolevulinate <=> Porphobilinogen. 2 5-Aminolevulinate <=> Porphobilinogen + 2 H2O (R00036, EC 4.2.1.24). Catalysed by porphobilinogen synthase: EW14_0258.
5. Porphobilinogen <=> Hydroxymethylbilane. 4 Porphobilinogen + H2O <=> Hydroxymethylbilane + 4 Ammonia (R00084, EC 2.5.1.61). Catalysed by hydroxymethylbilane synthase: EW14_0540.
6. Hydroxymethylbilane <=> Uroporphyrinogen III. Hydroxymethylbilane <=> Uroporphyrinogen III + H2O (R03165, EC 4.2.1.75). Catalysed by uroporphyrinogen-III synthase: EW14_0139.
7. Uroporphyrinogen III <=> Coproporphyrinogen III. Uroporphyrinogen III <=> Coproporphyrinogen III + 4 CO2 (R03197, EC 4.1.1.37). Catalysed by uroporphyrinogen decarboxylase: EW14_0629.
8. Coproporphyrinogen III <=> Protoporphyrinogen IX. Coproporphyrinogen III + Oxygen <=> Protoporphyrinogen IX + 2 CO2 + 2 H2O (R03220, EC 1.3.3.3). Catalysed by coproporphyrinogen III oxidase: EW14_1940.
9. Protoporphyrinogen IX => Protoporphyrin. Protoporphyrinogen IX + 3 Acceptor <=> Protoporphyrin + 3 Reduced acceptor (R12605, EC 1.3.99.-). Catalysed by protoporphyrinogen IX oxidase: EW14_1011.
10. Protoporphyrin <=> Heme. Protoporphyrin + Fe2+ <=> Heme + 2 H+ (R00310, EC 4.98.1.1). Catalysed by protoporphyrin/coproporphyrin ferrochelatase: EW14_0571.

Lysine biosynthesis, DAP aminotransferase pathway, aspartate => lysine (module M00527, complete in this genome):
1. L-Aspartate <=> 4-Phospho-L-aspartate. ATP + L-Aspartate <=> ADP + 4-Phospho-L-aspartate (R00480, EC 2.7.2.4). Catalysed by aspartate kinase: EW14_2016.
2. 4-Phospho-L-aspartate <=> L-Aspartate 4-semialdehyde. L-Aspartate 4-semialdehyde + Orthophosphate + NADP+ <=> 4-Phospho-L-aspartate + NADPH + H+ (R02291, EC 1.2.1.11). Catalysed by aspartate-semialdehyde dehydrogenase: EW14_2022.
3. L-Aspartate 4-semialdehyde <=> (2S,4S)-4-Hydroxy-2,3,4,5-tetrahydrodipicolinate. L-Aspartate 4-semialdehyde + Pyruvate <=> (2S,4S)-4-Hydroxy-2,3,4,5-tetrahydrodipicolinate + H2O (R10147, EC 4.3.3.7). Catalysed by 4-hydroxy-tetrahydrodipicolinate synthase: EW14_2021.
4. (2S,4S)-4-Hydroxy-2,3,4,5-tetrahydrodipicolinate <=> 2,3,4,5-Tetrahydrodipicolinate. 2,3,4,5-Tetrahydrodipicolinate + NAD+ + H2O <=> (2S,4S)-4-Hydroxy-2,3,4,5-tetrahydrodipicolinate + NADH + H+ (R04198, EC 1.17.1.8). Catalysed by 4-hydroxy-tetrahydrodipicolinate reductase: EW14_1071. Alternatively: 2,3,4,5-Tetrahydrodipicolinate + NADP+ + H2O <=> (2S,4S)-4-Hydroxy-2,3,4,5-tetrahydrodipicolinate + NADPH + H+ (R04199, EC 1.17.1.8). Catalysed by 4-hydroxy-tetrahydrodipicolinate reductase: EW14_1071.
5. 2,3,4,5-Tetrahydrodipicolinate <=> LL-2,6-Diaminoheptanedioate. LL-2,6-Diaminoheptanedioate + 2-Oxoglutarate <=> 2,3,4,5-Tetrahydrodipicolinate + L-Glutamate + H2O (R07613, EC 2.6.1.83). Catalysed by LL-diaminopimelate aminotransferase: EW14_1839.
6. LL-2,6-Diaminoheptanedioate <=> meso-2,6-Diaminoheptanedioate (R02735, EC 5.1.1.7). Catalysed by diaminopimelate epimerase: EW14_1004.
7. meso-2,6-Diaminoheptanedioate <=> L-Lysine. meso-2,6-Diaminoheptanedioate <=> L-Lysine + CO2 (R00451, EC 4.1.1.20). Catalysed by diaminopimelate decarboxylase: EW14_1230.

Threonine biosynthesis, aspartate => homoserine => threonine (module M00018, complete in this genome):
1. L-Aspartate <=> 4-Phospho-L-aspartate. Reaction R00480 (EW14_2016), as in step 1 of module M00527.
2. 4-Phospho-L-aspartate <=> L-Aspartate 4-semialdehyde. Reaction R02291 (EW14_2022), as in step 2 of module M00527.
3. L-Aspartate 4-semialdehyde <=> L-Homoserine. L-Homoserine + NAD+ <=> L-Aspartate 4-semialdehyde + NADH + H+ (R01773, EC 1.1.1.3). Catalysed by homoserine dehydrogenase: EW14_1190. Alternatively: L-Homoserine + NADP+ <=> L-Aspartate 4-semialdehyde + NADPH + H+ (R01775, EC 1.1.1.3). Catalysed by homoserine dehydrogenase: EW14_1190.
4. L-Homoserine <=> O-Phospho-L-homoserine. ATP + L-Homoserine <=> ADP + O-Phospho-L-homoserine (R01771, EC 2.7.1.39). Catalysed by homoserine kinase: EW14_0641.
5. O-Phospho-L-homoserine <=> L-Threonine. O-Phospho-L-homoserine + H2O <=> L-Threonine + Orthophosphate (R01466, EC 4.2.3.1). Catalysed by threonine synthase: EW14_2085.

Leucine biosynthesis, 2-oxoisovalerate => 2-oxoisocaproate (module M00432, complete in this genome):
1. 3-Methyl-2-oxobutanoic acid + Acetyl-CoA <=> alpha-Isopropylmalate. alpha-Isopropylmalate + CoA <=> Acetyl-CoA + 3-Methyl-2-oxobutanoic acid + H2O (R01213, EC 2.3.3.13). Catalysed by 2-isopropylmalate synthase: EW14_1205.
2. alpha-Isopropylmalate <=> (2R,3S)-3-Isopropylmalate. alpha-Isopropylmalate <=> 2-Isopropylmaleate + H2O (R03968, EC 4.2.1.33). Catalysed by 3-isopropylmalate/(R)-2-methylmalate dehydratase large subunit: EW14_0301; 3-isopropylmalate/(R)-2-methylmalate dehydratase small subunit: EW14_0300. Then: (2R,3S)-3-Isopropylmalate <=> 2-Isopropylmaleate + H2O (R04001, EC 4.2.1.33). Catalysed by 3-isopropylmalate/(R)-2-methylmalate dehydratase large subunit: EW14_0301; 3-isopropylmalate/(R)-2-methylmalate dehydratase small subunit: EW14_0300.
3. (2R,3S)-3-Isopropylmalate => 4-Methyl-2-oxopentanoate. (2R,3S)-3-Isopropylmalate + NAD+ <=> (2S)-2-Isopropyl-3-oxosuccinate + NADH + H+ (R04426, EC 1.1.1.85). Catalysed by 3-isopropylmalate dehydrogenase: EW14_0878. Then: 4-Methyl-2-oxopentanoate + CO2 <=> (2S)-2-Isopropyl-3-oxosuccinate (R01652). Non-enzymatic.

Zeaxanthin biosynthesis, lycopene => beta-carotene => zeaxanthin (module M01045, complete in this genome):
1. Lycopene <=> gamma-Carotene (R05341, EC 5.5.1.19). Catalysed by lycopene beta-cyclase: EW14_0680, EW14_1203.
2. gamma-Carotene <=> beta-Carotene (R03824, EC 5.5.1.19). Catalysed by lycopene beta-cyclase: EW14_0680, EW14_1203.
3. beta-Carotene <=> beta-Cryptoxanthin. beta-Carotene + 2 Reduced ferredoxin + H+ + Oxygen <=> beta-Cryptoxanthin + 2 Oxidized ferredoxin + H2O (R07558, EC 1.14.13.-). Catalysed by beta-carotene hydroxylase: EW14_0280.
4. beta-Cryptoxanthin <=> Zeaxanthin. beta-Cryptoxanthin + 2 Reduced ferredoxin + H+ + Oxygen <=> Zeaxanthin + 2 Oxidized ferredoxin + H2O (R07559, EC 1.14.13.-). Catalysed by beta-carotene hydroxylase: EW14_0280.

Cysteine biosynthesis, serine => cysteine (module M00021, complete in this genome):
1. L-Serine <=> O-Acetyl-L-serine. L-Serine + Acetyl-CoA <=> O-Acetyl-L-serine + CoA (R00586, EC 2.3.1.30). Catalysed by serine O-acetyltransferase: EW14_1995.
2. O-Acetyl-L-serine + Hydrogen sulfide <=> L-Cysteine. O-Acetyl-L-serine + Hydrogen sulfide <=> L-Cysteine + Acetate (R00897, EC 2.5.1.47). Catalysed by cysteine synthase: EW14_0149, EW14_0444.

Histidine biosynthesis, PRPP => histidine (module M00026, partly present):
1. 5-Phospho-alpha-D-ribose 1-diphosphate <=> 1-(5-Phospho-D-ribosyl)-ATP. 1-(5-Phospho-D-ribosyl)-ATP + Diphosphate <=> ATP + 5-Phospho-alpha-D-ribose 1-diphosphate (R01071, EC 2.4.2.17). Catalysed by ATP phosphoribosyltransferase: EW14_0606; ATP phosphoribosyltransferase regulatory subunit: EW14_0992.
2. 1-(5-Phospho-D-ribosyl)-ATP <=> Phosphoribosyl-AMP. 1-(5-Phospho-D-ribosyl)-ATP + H2O <=> Phosphoribosyl-AMP + Diphosphate (R04035, EC 3.6.1.31). Catalysed by phosphoribosyl-AMP cyclohydrolase / phosphoribosyl-ATP pyrophosphohydrolase: EW14_0624.
3. Phosphoribosyl-AMP <=> 5-(5-Phospho-D-ribosylaminoformimino)-1-(5-phosphoribosyl)-imidazole-4-carboxamide. Phosphoribosyl-AMP + H2O <=> 5-(5-Phospho-D-ribosylaminoformimino)-1-(5-phosphoribosyl)-imidazole-4-carboxamide (R04037, EC 3.5.4.19). Catalysed by phosphoribosyl-AMP cyclohydrolase / phosphoribosyl-ATP pyrophosphohydrolase: EW14_0624.
4. 5-(5-Phospho-D-ribosylaminoformimino)-1-(5-phosphoribosyl)-imidazole-4-carboxamide <=> N-(5'-Phospho-D-1'-ribulosylformimino)-5-amino-1-(5''-phospho-D-ribosyl)-4-imidazolecarboxamide (R04640, EC 5.3.1.16). Catalysed by phosphoribosylformimino-5-aminoimidazole carboxamide ribotide isomerase: EW14_0888.
5. N-(5'-Phospho-D-1'-ribulosylformimino)-5-amino-1-(5''-phospho-D-ribosyl)-4-imidazolecarboxamide <=> D-erythro-1-(Imidazol-4-yl)glycerol 3-phosphate. N-(5'-Phospho-D-1'-ribulosylformimino)-5-amino-1-(5''-phospho-D-ribosyl)-4-imidazolecarboxamide + L-Glutamine <=> D-erythro-1-(Imidazol-4-yl)glycerol 3-phosphate + 1-(5'-Phosphoribosyl)-5-amino-4-imidazolecarboxamide + L-Glutamate (R04558, EC 4.3.2.10). Catalysed by imidazole glycerol-phosphate synthase subunit HisF: EW14_0472; imidazole glycerol-phosphate synthase subunit HisH: EW14_1199.
6. D-erythro-1-(Imidazol-4-yl)glycerol 3-phosphate <=> 3-(Imidazol-4-yl)-2-oxopropyl phosphate. D-erythro-1-(Imidazol-4-yl)glycerol 3-phosphate <=> 3-(Imidazol-4-yl)-2-oxopropyl phosphate + H2O (R03457, EC 4.2.1.19). Catalysed by imidazoleglycerol-phosphate dehydratase: EW14_0325.
7. 3-(Imidazol-4-yl)-2-oxopropyl phosphate <=> L-Histidinol phosphate. L-Histidinol phosphate + 2-Oxoglutarate <=> 3-(Imidazol-4-yl)-2-oxopropyl phosphate + L-Glutamate (R03243, EC 2.6.1.9). Catalysed by histidinol-phosphate aminotransferase: EW14_0229.
8. L-Histidinol phosphate <=> L-Histidinol. Reaction R03013. No gene is listed for this step.
9. L-Histidinol <=> L-Histidinal. L-Histidinol + NAD+ <=> L-Histidinal + NADH + H+ (R03012, EC 1.1.1.23). Catalysed by histidinol dehydrogenase: EW14_1829.
10. L-Histidinal <=> L-Histidine. L-Histidinal + H2O + NAD+ <=> L-Histidine + NADH + H+ (R01163, EC 1.1.1.23). Catalysed by histidinol dehydrogenase: EW14_1829.

Phylloquinone biosynthesis, chorismate (+ phytyl-PP) => phylloquinol (module M00932, partly present):
1. Chorismate <=> Isochorismate (R01717, EC 5.4.4.2). Catalysed by menaquinone-specific isochorismate synthase: EW14_0220.
2. Isochorismate <=> 2-Succinyl-5-enolpyruvyl-6-hydroxy-3-cyclohexene-1-carboxylate. Isochorismate + 2-Oxoglutarate <=> 2-Succinyl-5-enolpyruvyl-6-hydroxy-3-cyclohexene-1-carboxylate + CO2 (R08165, EC 2.2.1.9). Catalysed by 2-succinyl-5-enolpyruvyl-6-hydroxy-3-cyclohexene-1-carboxylate synthase: EW14_0652.
3. 2-Succinyl-5-enolpyruvyl-6-hydroxy-3-cyclohexene-1-carboxylate <=> (1R,6R)-6-Hydroxy-2-succinylcyclohexa-2,4-diene-1-carboxylate. Reaction R08166. No gene is listed for this step.
4. (1R,6R)-6-Hydroxy-2-succinylcyclohexa-2,4-diene-1-carboxylate <=> 2-Succinylbenzoate. 2-Succinylbenzoate + H2O <=> (1R,6R)-6-Hydroxy-2-succinylcyclohexa-2,4-diene-1-carboxylate (R04031, EC 4.2.1.113). Catalysed by o-succinylbenzoate synthase: EW14_0218.
5. 2-Succinylbenzoate <=> 2-Succinylbenzoyl-CoA. ATP + 2-Succinylbenzoate + CoA <=> AMP + Diphosphate + 2-Succinylbenzoyl-CoA (R04030, EC 6.2.1.26). Catalysed by o-succinylbenzoate---CoA ligase: EW14_0217.
6. 2-Succinylbenzoyl-CoA <=> 1,4-Dihydroxy-2-naphthoyl-CoA. 2-Succinylbenzoyl-CoA <=> 1,4-Dihydroxy-2-naphthoyl-CoA + H2O (R07263, EC 4.1.3.36). Catalysed by naphthoate synthase: EW14_0653.
7. 1,4-Dihydroxy-2-naphthoyl-CoA <=> 1,4-Dihydroxy-2-naphthoate. 1,4-Dihydroxy-2-naphthoyl-CoA + H2O <=> 1,4-Dihydroxy-2-naphthoate + CoA (R07262, EC 3.1.2.28). Catalysed by 1,4-dihydroxy-2-naphthoyl-CoA hydrolase: EW14_0216.
8. 1,4-Dihydroxy-2-naphthoate => 2-Carboxy-1,4-naphthoquinone. Reaction R12254. No gene is listed for this step.
9. 2-Carboxy-1,4-naphthoquinone + Phytyl diphosphate <=> 2-Phytyl-1,4-naphthoquinone. Phytyl diphosphate + 2-Carboxy-1,4-naphthoquinone <=> 2-Phytyl-1,4-naphthoquinone + Diphosphate + CO2 (R12255, EC 2.5.1.130). Catalysed by 2-carboxy-1,4-naphthoquinone phytyltransferase: EW14_0219.
10. 2-Phytyl-1,4-naphthoquinone <=> Demethylphylloquinol. 2-Phytyl-1,4-naphthoquinone + NADPH + H+ <=> Demethylphylloquinol + NADP+ (R11061, EC 1.6.5.12). Catalysed by demethylphylloquinone reductase: EW14_0102.
11. Demethylphylloquinol <=> Phylloquinol. Demethylphylloquinol + S-Adenosyl-L-methionine <=> Phylloquinol + S-Adenosyl-L-homocysteine (R04994, EC 2.1.1.329). Catalysed by demethylphylloquinol methyltransferase: EW14_0473.

Riboflavin biosynthesis, plants and bacteria, GTP => riboflavin/FMN/FAD (module M00125, partly present):
1. GTP <=> 2,5-Diamino-6-(5-phospho-D-ribosylamino)pyrimidin-4(3H)-one. GTP + 4 H2O <=> Formate + 2,5-Diamino-6-(5-phospho-D-ribosylamino)pyrimidin-4(3H)-one + 2 Orthophosphate (R00425, EC 3.5.4.25). Catalysed by 3,4-dihydroxy 2-butanone 4-phosphate synthase / GTP cyclohydrolase II: EW14_0999.
2. 2,5-Diamino-6-(5-phospho-D-ribosylamino)pyrimidin-4(3H)-one <=> 5-Amino-6-(5'-phosphoribosylamino)uracil. 2,5-Diamino-6-(5-phospho-D-ribosylamino)pyrimidin-4(3H)-one + H2O <=> 5-Amino-6-(5'-phosphoribosylamino)uracil + Ammonia (R03459, EC 3.5.4.26). Catalysed by diaminohydroxyphosphoribosylaminopyrimidine deaminase / 5-amino-6-(5-phosphoribosylamino)uracil reductase: EW14_1564.
3. 5-Amino-6-(5'-phosphoribosylamino)uracil <=> 5-Amino-6-(5'-phospho-D-ribitylamino)uracil. 5-Amino-6-(5'-phospho-D-ribitylamino)uracil + NADP+ <=> 5-Amino-6-(5'-phosphoribosylamino)uracil + NADPH + H+ (R03458, EC 1.1.1.193). Catalysed by diaminohydroxyphosphoribosylaminopyrimidine deaminase / 5-amino-6-(5-phosphoribosylamino)uracil reductase: EW14_1564.
4. 5-Amino-6-(5'-phospho-D-ribitylamino)uracil <=> 5-Amino-6-(1-D-ribitylamino)uracil. Reaction R07280. No gene is listed for this step.
5. New starting compound: D-Ribulose 5-phosphate <=> L-3,4-Dihydroxybutan-2-one 4-phosphate. D-Ribulose 5-phosphate <=> L-3,4-Dihydroxybutan-2-one 4-phosphate + Formate (R07281, EC 4.1.99.12). Catalysed by 3,4-dihydroxy 2-butanone 4-phosphate synthase / GTP cyclohydrolase II: EW14_0999.
6. 5-Amino-6-(1-D-ribitylamino)uracil + L-3,4-Dihydroxybutan-2-one 4-phosphate <=> 6,7-Dimethyl-8-(D-ribityl)lumazine. 5-Amino-6-(1-D-ribitylamino)uracil + L-3,4-Dihydroxybutan-2-one 4-phosphate <=> 6,7-Dimethyl-8-(D-ribityl)lumazine + 2 H2O + Orthophosphate (R04457, EC 2.5.1.78). Catalysed by 6,7-dimethyl-8-ribityllumazine synthase: EW14_2010.
7. 6,7-Dimethyl-8-(D-ribityl)lumazine <=> Riboflavin. 2 6,7-Dimethyl-8-(D-ribityl)lumazine <=> Riboflavin + 5-Amino-6-(1-D-ribitylamino)uracil (R00066, EC 2.5.1.9). Catalysed by riboflavin synthase: EW14_0484.
8. Riboflavin <=> FMN. ATP + Riboflavin <=> ADP + FMN (R00549, EC 2.7.1.26). Catalysed by riboflavin kinase / FMN adenylyltransferase: EW14_1572.
9. FMN <=> FAD. ATP + FMN <=> Diphosphate + FAD (R00161, EC 2.7.7.2). Catalysed by riboflavin kinase / FMN adenylyltransferase: EW14_1572.

C5 isoprenoid biosynthesis, non-mevalonate pathway (module M00096, partly present):
1. D-Glyceraldehyde 3-phosphate + Pyruvate <=> 1-Deoxy-D-xylulose 5-phosphate. Pyruvate + D-Glyceraldehyde 3-phosphate <=> 1-Deoxy-D-xylulose 5-phosphate + CO2 (R05636, EC 2.2.1.7). Catalysed by 1-deoxy-D-xylulose-5-phosphate synthase: EW14_0985.
2. 1-Deoxy-D-xylulose 5-phosphate <=> 2-C-Methyl-D-erythritol 4-phosphate. 2-C-Methyl-D-erythritol 4-phosphate + NADP+ <=> 1-Deoxy-D-xylulose 5-phosphate + NADPH + H+ (R05688, EC 1.1.1.267). Catalysed by 1-deoxy-D-xylulose-5-phosphate reductoisomerase: EW14_1374.
3. 2-C-Methyl-D-erythritol 4-phosphate <=> 4-(Cytidine 5'-diphospho)-2-C-methyl-D-erythritol. 2-C-Methyl-D-erythritol 4-phosphate + CTP <=> 4-(Cytidine 5'-diphospho)-2-C-methyl-D-erythritol + Diphosphate (R05633, EC 2.7.7.60). Catalysed by 2-C-methyl-D-erythritol 4-phosphate cytidylyltransferase: EW14_0497.
4. 4-(Cytidine 5'-diphospho)-2-C-methyl-D-erythritol <=> 2-Phospho-4-(cytidine 5'-diphospho)-2-C-methyl-D-erythritol. 4-(Cytidine 5'-diphospho)-2-C-methyl-D-erythritol + ATP <=> 2-Phospho-4-(cytidine 5'-diphospho)-2-C-methyl-D-erythritol + ADP (R05634, EC 2.7.1.148). Catalysed by 4-diphosphocytidyl-2-C-methyl-D-erythritol kinase: EW14_0958.
5. 2-Phospho-4-(cytidine 5'-diphospho)-2-C-methyl-D-erythritol <=> 2-C-Methyl-D-erythritol 2,4-cyclodiphosphate. 2-Phospho-4-(cytidine 5'-diphospho)-2-C-methyl-D-erythritol <=> 2-C-Methyl-D-erythritol 2,4-cyclodiphosphate + CMP (R05637, EC 4.6.1.12). Catalysed by 2-C-methyl-D-erythritol 2,4-cyclodiphosphate synthase: EW14_1579.
6. 2-C-Methyl-D-erythritol 2,4-cyclodiphosphate <=> 1-Hydroxy-2-methyl-2-butenyl 4-diphosphate. 2-C-Methyl-D-erythritol 2,4-cyclodiphosphate + 2 Reduced ferredoxin <=> 1-Hydroxy-2-methyl-2-butenyl 4-diphosphate + H2O + 2 Oxidized ferredoxin (R08689, EC 1.17.7.1). Catalysed by (E)-4-hydroxy-3-methylbut-2-enyl-diphosphate synthase: EW14_0750. Alternatively: 1-Hydroxy-2-methyl-2-butenyl 4-diphosphate + H2O + Oxidized flavodoxin <=> 2-C-Methyl-D-erythritol 2,4-cyclodiphosphate + Reduced flavodoxin (R10859, EC 1.17.7.3). Catalysed by (E)-4-hydroxy-3-methylbut-2-enyl-diphosphate synthase: EW14_0750.
7. 1-Hydroxy-2-methyl-2-butenyl 4-diphosphate <=> Isopentenyl diphosphate. 1-Hydroxy-2-methyl-2-butenyl 4-diphosphate + 2 Reduced ferredoxin + 2 H+ <=> Isopentenyl diphosphate + 2 Oxidized ferredoxin + H2O (R05884, EC 1.17.7.4). Catalysed by 4-hydroxy-3-methylbut-2-en-1-yl diphosphate reductase: EW14_0308.
8. Isopentenyl diphosphate <=> Dimethylallyl diphosphate. Reaction R01123. No gene is listed for this step.

Shikimate pathway, phosphoenolpyruvate + erythrose-4P => chorismate (module M00022, partly present):
1. Phosphoenolpyruvate + D-Erythrose 4-phosphate <=> 2-Dehydro-3-deoxy-D-arabino-heptonate 7-phosphate. Phosphoenolpyruvate + D-Erythrose 4-phosphate + H2O <=> 2-Dehydro-3-deoxy-D-arabino-heptonate 7-phosphate + Orthophosphate (R01826, EC 2.5.1.54). Catalysed by 3-deoxy-7-phosphoheptulonate synthase: EW14_2069.
2. 2-Dehydro-3-deoxy-D-arabino-heptonate 7-phosphate <=> 3-Dehydroquinate. 2-Dehydro-3-deoxy-D-arabino-heptonate 7-phosphate <=> 3-Dehydroquinate + Orthophosphate (R03083, EC 4.2.3.4). Catalysed by 3-dehydroquinate synthase: EW14_0756.
3. 3-Dehydroquinate <=> 3-Dehydroshikimate. 3-Dehydroquinate <=> 3-Dehydroshikimate + H2O (R03084, EC 4.2.1.10). Catalysed by 3-dehydroquinate dehydratase II: EW14_0425.
4. 3-Dehydroshikimate <=> Shikimate. Reaction R02413. No gene is listed for this step.
5. Shikimate <=> Shikimate 3-phosphate. ATP + Shikimate <=> ADP + Shikimate 3-phosphate (R02412, EC 2.7.1.71). Catalysed by shikimate kinase: EW14_0133.
6. Shikimate 3-phosphate <=> 5-O-(1-Carboxyvinyl)-3-phosphoshikimate. Phosphoenolpyruvate + Shikimate 3-phosphate <=> Orthophosphate + 5-O-(1-Carboxyvinyl)-3-phosphoshikimate (R03460, EC 2.5.1.19). Catalysed by 3-phosphoshikimate 1-carboxyvinyltransferase: EW14_0658.
7. 5-O-(1-Carboxyvinyl)-3-phosphoshikimate <=> Chorismate. 5-O-(1-Carboxyvinyl)-3-phosphoshikimate <=> Chorismate + Orthophosphate (R01714, EC 4.2.3.5). Catalysed by chorismate synthase: EW14_0268.

Tryptophan biosynthesis, chorismate => tryptophan (module M00023, partly present):
1. Chorismate <=> Anthranilate. Chorismate + Ammonia <=> Anthranilate + Pyruvate + H2O (R00985, EC 4.1.3.27). Catalysed by anthranilate synthase component I: EW14_1935. Alternatively: Chorismate + L-Glutamine <=> Anthranilate + Pyruvate + L-Glutamate (R00986, EC 4.1.3.27). Catalysed by anthranilate synthase component I: EW14_1935.
2. Anthranilate <=> N-(5-Phospho-D-ribosyl)anthranilate. N-(5-Phospho-D-ribosyl)anthranilate + Diphosphate <=> Anthranilate + 5-Phospho-alpha-D-ribose 1-diphosphate (R01073, EC 2.4.2.18). Catalysed by anthranilate phosphoribosyltransferase: EW14_0938.
3. N-(5-Phospho-D-ribosyl)anthranilate <=> 1-(2-Carboxyphenylamino)-1-deoxy-D-ribulose 5-phosphate (R03509, EC 5.3.1.24). Catalysed by phosphoribosylanthranilate isomerase: EW14_0583.
4. 1-(2-Carboxyphenylamino)-1-deoxy-D-ribulose 5-phosphate <=> Indoleglycerol phosphate. 1-(2-Carboxyphenylamino)-1-deoxy-D-ribulose 5-phosphate <=> Indoleglycerol phosphate + CO2 + H2O (R03508, EC 4.1.1.48). Catalysed by indole-3-glycerol phosphate synthase: EW14_1599.
5. Indoleglycerol phosphate <=> L-Tryptophan. L-Serine + Indoleglycerol phosphate <=> L-Tryptophan + D-Glyceraldehyde 3-phosphate + H2O (R02722, EC 4.2.1.20). Catalysed by tryptophan synthase alpha chain: EW14_0618; tryptophan synthase beta chain: EW14_0207.

Photorespiration (module M00532, partly present):
1. D-Ribulose 1,5-bisphosphate <=> 2-Phosphoglycolate + 3-Phospho-D-glycerate. D-Ribulose 1,5-bisphosphate + Oxygen <=> 3-Phospho-D-glycerate + 2-Phosphoglycolate (R03140, EC 4.1.1.39). Catalysed by ribulose-bisphosphate carboxylase large chain: EW14_0596; ribulose-bisphosphate carboxylase small chain: EW14_0597.
2. 2-Phosphoglycolate <=> Glycolate. Reaction R01334. No gene is listed for this step.
3. Glycolate + Oxygen <=> Glyoxylate + Hydrogen peroxide. Reaction R00475. No gene is listed for this step.
4. Hydrogen peroxide <=> Oxygen. Reaction R00009. No gene is listed for this step.
5. From the product of step 3: Glyoxylate + L-Glutamate <=> 2-Oxoglutarate + Glycine. Glycine + 2-Oxoglutarate <=> Glyoxylate + L-Glutamate (R00372, EC 2.6.1.44). Catalysed by alanine-glyoxylate transaminase / serine-glyoxylate transaminase / serine-pyruvate transaminase: EW14_0972.
  Alternative to step 5: Glyoxylate => Glycine. L-Alanine + Glyoxylate <=> Pyruvate + Glycine (R00369, EC 2.6.1.44). Catalysed by alanine-glyoxylate transaminase / serine-glyoxylate transaminase / serine-pyruvate transaminase: EW14_0972.
6. Glycine <=> L-Serine. 5,10-Methylenetetrahydrofolate + Glycine + H2O <=> Tetrahydrofolate + L-Serine (R00945, EC 2.1.2.1). Catalysed by glycine hydroxymethyltransferase: EW14_0303.
7. L-Serine + Glyoxylate <=> Hydroxypyruvate + Glycine (R00588, EC 2.6.1.45). Catalysed by alanine-glyoxylate transaminase / serine-glyoxylate transaminase / serine-pyruvate transaminase: EW14_0972.
8. Hydroxypyruvate <=> D-Glycerate. Reaction R01388 or R01392. No gene is listed for this step.
9. D-Glycerate <=> 3-Phospho-D-glycerate. ATP + D-Glycerate <=> ADP + 3-Phospho-D-glycerate (R01514, EC 2.7.1.31). Catalysed by D-glycerate 3-kinase: EW14_0928.
10. From the product of step 7: Glycine <=> Ammonia. Glycine + Tetrahydrofolate + NAD+ <=> 5,10-Methylenetetrahydrofolate + Ammonia + CO2 + NADH + H+ (R01221, EC 1.4.1.27). Catalysed by glycine cleavage system P protein (glycine dehydrogenase): EW14_2036; dihydrolipoyl dehydrogenase: EW14_1600; glycine cleavage system T protein (aminomethyltransferase): EW14_2056; glycine cleavage system H protein: EW14_2037.

Ornithine-ammonia cycle (module M00978, partly present):
1. Ammonia <=> L-Glutamine. ATP + L-Glutamate + Ammonia <=> ADP + Orthophosphate + L-Glutamine (R00253, EC 6.3.1.2). Catalysed by glutamine synthetase: EW14_0971.
2. L-Glutamine <=> Carbamoyl phosphate. 2 ATP + L-Glutamine + HCO3- + H2O <=> 2 ADP + Orthophosphate + L-Glutamate + Carbamoyl phosphate (R00575, EC 6.3.5.5). Catalysed by carbamoyl-phosphate synthase large subunit: EW14_1078; carbamoyl-phosphate synthase small subunit: EW14_0939.
3. Carbamoyl phosphate <=> L-Citrulline. Carbamoyl phosphate + L-Ornithine <=> Orthophosphate + L-Citrulline (R01398, EC 2.1.3.3). Catalysed by ornithine carbamoyltransferase: EW14_1562.
4. L-Citrulline <=> N-(L-Arginino)succinate. ATP + L-Citrulline + L-Aspartate <=> AMP + Diphosphate + N-(L-Arginino)succinate (R01954, EC 6.3.4.5). Catalysed by argininosuccinate synthase: EW14_2077.
5. N-(L-Arginino)succinate <=> L-Arginine. N-(L-Arginino)succinate <=> Fumarate + L-Arginine (R01086, EC 4.3.2.1). Catalysed by argininosuccinate lyase: EW14_0012.
6. L-Arginine <=> CO2 + Ammonia. Reaction R13308. No gene is listed for this step.

Trehalose biosynthesis, D-glucose-1P => trehalose (module M00565, partly present):
1. D-Glucose 1-phosphate <=> ADP-glucose. ATP + D-Glucose 1-phosphate <=> Diphosphate + ADP-glucose (R00948, EC 2.7.7.27). Catalysed by glucose-1-phosphate adenylyltransferase: EW14_0859.
2. ADP-glucose <=> Amylose. ADP-glucose + Amylose <=> ADP + Amylose (R02421, EC 2.4.1.21). Catalysed by starch synthase: EW14_0654.
3. Amylose <=> Starch (R02110, EC 2.4.1.18). Catalysed by 1,4-alpha-glucan branching enzyme: EW14_0630; 1,4-alpha-glucan branching enzyme: EW14_1204.
4. Starch <=> Maltodextrin. Starch + n H2O <=> (n+1) Maltodextrin (R11261, EC 3.2.1.68). Catalysed by isoamylase: EW14_1625.
5. Maltodextrin <=> 1-alpha-D-[(1->4)-alpha-D-Glucosyl](n-1)-alpha-D-glucopyranoside. Reaction R01824. No gene is listed for this step.
6. 1-alpha-D-[(1->4)-alpha-D-Glucosyl](n-1)-alpha-D-glucopyranoside <=> alpha,alpha-Trehalose. Reaction R11256. No gene is listed for this step.

Phenylalanine biosynthesis, chorismate => phenylpyruvate => phenylalanine (module M00024, partly present):
1. Chorismate <=> Prephenate (R01715, EC 5.4.99.5). Catalysed by chorismate mutase: EW14_1430.
2. Prephenate <=> Phenylpyruvate. Prephenate <=> Phenylpyruvate + H2O + CO2 (R01373, EC 4.2.1.51). Catalysed by prephenate dehydratase: EW14_1843.
3. Phenylpyruvate <=> L-Phenylalanine. L-Phenylalanine + 2-Oxoglutarate <=> Phenylpyruvate + L-Glutamate (R00694, EC 2.6.1.1, 2.6.1.9). Catalysed by aspartate aminotransferase: EW14_0748; histidinol-phosphate aminotransferase: EW14_0229.

C10-C20 isoprenoid biosynthesis, bacteria (module M00364, partly present):
1. Dimethylallyl diphosphate + Isopentenyl diphosphate <=> Geranyl diphosphate. Dimethylallyl diphosphate + Isopentenyl diphosphate <=> Diphosphate + Geranyl diphosphate (R01658, EC 2.5.1.1). Catalysed by geranylgeranyl diphosphate synthase, type II: EW14_1210.
2. Geranyl diphosphate + Isopentenyl diphosphate <=> trans,trans-Farnesyl diphosphate. Geranyl diphosphate + Isopentenyl diphosphate <=> Diphosphate + trans,trans-Farnesyl diphosphate (R02003, EC 2.5.1.10). Catalysed by geranylgeranyl diphosphate synthase, type II: EW14_1210.
3. trans,trans-Farnesyl diphosphate + Isopentenyl diphosphate <=> Geranylgeranyl diphosphate. trans,trans-Farnesyl diphosphate + Isopentenyl diphosphate <=> Diphosphate + Geranylgeranyl diphosphate (R02061, EC 2.5.1.29). Catalysed by geranylgeranyl diphosphate synthase, type II: EW14_1210.

Pantothenate biosynthesis, valine/L-aspartate => pantothenate (module M00119, partly present):
1. L-Valine <=> 3-Methyl-2-oxobutanoic acid. Reaction R01214 (EW14_1014, EW14_2062), as in step 5 of module M00019.
2. 3-Methyl-2-oxobutanoic acid <=> 2-Dehydropantoate. 5,10-Methylenetetrahydrofolate + 3-Methyl-2-oxobutanoic acid + H2O <=> Tetrahydrofolate + 2-Dehydropantoate (R01226, EC 2.1.2.11). Catalysed by 3-methyl-2-oxobutanoate hydroxymethyltransferase: EW14_1612.
3. 2-Dehydropantoate <=> (R)-Pantoate. Reaction R02472. No gene is listed for this step.
4. New starting compound: L-Aspartate <=> beta-Alanine. Reaction R00489. No gene is listed for this step.
5. (R)-Pantoate + beta-Alanine <=> Pantothenate. ATP + (R)-Pantoate + beta-Alanine <=> AMP + Diphosphate + Pantothenate (R02473, EC 6.3.2.1). Catalysed by pantoate ligase / CMP/dCMP kinase: EW14_1947.

dTDP-L-Rha biosynthesis, Glc-1P => dTDP-L-Rha (module M00793, partly present):
1. D-Glucose 1-phosphate <=> dTDP-glucose. dTTP + D-Glucose 1-phosphate <=> Diphosphate + dTDP-glucose (R02328, EC 2.7.7.24). Catalysed by glucose-1-phosphate thymidylyltransferase: EW14_1459.
2. dTDP-glucose <=> dTDP-4-oxo-6-deoxy-D-glucose. dTDP-glucose <=> dTDP-4-oxo-6-deoxy-D-glucose + H2O (R06513, EC 4.2.1.46). Catalysed by dTDP-glucose 4,6-dehydratase: EW14_1458.
3. dTDP-4-oxo-6-deoxy-D-glucose <=> dTDP-4-dehydro-beta-L-rhamnose. Reaction R06514. No gene is listed for this step.
4. dTDP-4-dehydro-beta-L-rhamnose <=> dTDP-L-rhamnose. Reaction R02777. No gene is listed for this step.

Further reactions:
  2-Methyl-6-phytylquinol <=> 2,3-Dimethyl-5-phytylquinol. 2-Methyl-6-phytylquinol + S-Adenosyl-L-methionine <=> 2,3-Dimethyl-5-phytylquinol + S-Adenosyl-L-homocysteine (R07501, EC 2.1.1.295). Catalysed by MPBQ/MSBQ methyltransferase: EW14_1844.
  6-Geranylgeranyl-2-methylbenzene-1,4-diol <=> 6-Geranylgeranyl-2,3-dimethylbenzene-1,4-diol. S-Adenosyl-L-methionine + 6-Geranylgeranyl-2-methylbenzene-1,4-diol <=> S-Adenosyl-L-homocysteine + 6-Geranylgeranyl-2,3-dimethylbenzene-1,4-diol (R10710, EC 2.1.1.295). Catalysed by MPBQ/MSBQ methyltransferase: EW14_1844.
  Chorismate <=> 4-Hydroxybenzoate. 4-Hydroxybenzoate + Pyruvate <=> Chorismate (R01302, EC 4.1.3.40). Catalysed by chorismate lyase: EW14_2044.
  4-Hydroxybenzoate + all-trans-Polyprenyl diphosphate <=> 4-Hydroxy-3-polyprenylbenzoate. all-trans-Polyprenyl diphosphate + 4-Hydroxybenzoate <=> 4-Hydroxy-3-polyprenylbenzoate + Diphosphate (R05000, EC 2.5.1.39). Catalysed by 4-hydroxybenzoate polyprenyltransferase: EW14_0499.
  2-Polyprenyl-6-methoxyphenol <=> 2-Methoxy-6-all-trans-polyprenyl-1,4-benzoquinol. 2-Polyprenyl-6-methoxyphenol + Oxygen <=> 2-Methoxy-6-all-trans-polyprenyl-1,4-benzoquinol + H2O (R12658, EC 1.14.13.-). Catalysed by 2-octaprenyl-6-methoxyphenol hydroxylase: EW14_1069.
